AGORA2 Escherichia coli KTE122: ROS detoxification
Organism: Escherichia coli KTE122
3 reactions and 10 genes.

1. Superoxide Dismutase, EC 1.15.1.1
   2 H+ + 2 superoxide => Hydrogen peroxide + O2  (cytosol)
   Genes: WIK_RS22270 or (WP_000007283.1 or WIK_RS11210) or WIK_RS11260 or WP_001297064.1 or WP_001296937.1

2. hydrogen peroxide reductase (thioredoxin), EC 1.11.1.7
   Hydrogen peroxide + Reduced thioredoxin => 2 H2O + Oxidized thioredoxin  (cytosol)
   Genes: WP_001267176.1 or WIK_RS22880

3. Hydrogen-Peroxide:Hydrogen-Peroxide Oxidoreductase Ec:1.11.1.6
   2 Hydrogen peroxide => 2 H2O + O2  (cytosol)
   Genes: (WIK_RS22090 or WIK_RS10830) or (WIK_RS22090 or WIK_RS10830)